Vitamin B6 metabolism in Bacteroides sp 3 2 5
Subsystem of AGORA2 Bacteroides sp 3 2 5, a genome-scale metabolic model of Bacteroides sp 3 2 5, version 2.01. It holds 13 reactions and 13 genes.

reaction | equation | compartment | EC | gene rule | PMID
Erythrose 4-phosphate dehydrogenase | D-Erythrose 4-phosphate + Water + Nicotinamide adenine dinucleotide <=> 4-Phospho-D-erythronate + 2 proton + Nicotinamide adenine dinucleotide - reduced | cytosol | 1.2.1.72 | 457392.3.1584.peg | -
Erythronate 4-phosphate (4per) dehydrogenase | 4-Phospho-D-erythronate + Nicotinamide adenine dinucleotide <=> proton + Nicotinamide adenine dinucleotide - reduced + 2-Oxo-3-hydroxy-4-phosphobutanoate | cytosol | 1.1.1.290 | 457392.3.2213_4.peg or 457392.3.947_3.peg | -
O-Phospho-4-hydroxy-L-threonine:2-oxoglutarate aminotransferase | L-glutamate + 2-Oxo-3-hydroxy-4-phosphobutanoate <=> 2-Oxoglutarate + O-Phospho-4-hydroxy-L-threonine | cytosol | 2.6.1.52 | 457392.3.2212.peg | -
4-Hydroxy-L-threonine synthase | Water + O-Phospho-4-hydroxy-L-threonine => 4-Hydroxy-L-threonine + hydrogenphosphate | cytosol | 4.2.3.1 | 457392.3.peg.560 | -
Pyridoxine 5-phosphate synthase | 1-deoxy-D-xylulose 5-phosphate + Nicotinamide adenine dinucleotide + O-Phospho-4-hydroxy-L-threonine => Carbon dioxide + 2 Water + proton + Nicotinamide adenine dinucleotide - reduced + Pyridoxine 5-phosphate + hydrogenphosphate | cytosol | 2.6.99.2 | 457392.3.peg.3285 | -
Pyridoxine 5-Phosphate Oxidase | O2 + Pyridoxine 5-phosphate => Hydrogen peroxide + Pyridoxal 5-phosphate | cytosol | 1.4.3.5 | 457392.3.1765.peg or 457392.3.238.peg | -
pyridoxine 5-phosphate oxidase (anaerboic | Nicotinamide adenine dinucleotide + Pyridoxine 5-phosphate => proton + Nicotinamide adenine dinucleotide - reduced + Pyridoxal 5-phosphate | cytosol | 1.4.3.5 | 457392.3.peg.238 | -
NAD-dependent threonine 4-phosphate dehydrogenase | Nicotinamide adenine dinucleotide + O-Phospho-4-hydroxy-L-threonine <=> 2-Amino-3-oxo-4-phosphonooxybutyrate + proton + Nicotinamide adenine dinucleotide - reduced | cytosol | 1.1.1.262 | 457392.3.1471_6.peg | -
pyridoxine 5-phosphate synthase | 3-Amino-2-oxopropyl phosphate + 1-deoxy-D-xylulose 5-phosphate => 2 Water + proton + Pyridoxine 5-phosphate + hydrogenphosphate | cytosol | 2.6.99.2 | 457392.3.3285.peg | -
Pyridoxamine Kinase | ATP + Pyridoxamine => ADP + proton + Pyridoxamine 5-phosphate | cytosol | 2.7.1.35 | 457392.3.peg.2877 | -
Pyridoxamine 5-Phosphate Oxidase | Water + O2 + Pyridoxamine 5-phosphate => Hydrogen peroxide + Ammonium + Pyridoxal 5-phosphate | cytosol | 1.4.3.5 | 457392.3.peg.238 | -
Pyridoxal Kinase | ATP + Pyridoxal => ADP + proton + Pyridoxal 5-phosphate | cytosol | 2.7.1.35 | 457392.3.2877_11.peg | -
Pyridoxine Kinase | ATP + Pyridoxine => ADP + proton + Pyridoxine 5-phosphate | cytosol | 2.7.1.35 | 457392.3.peg.2877 | -